A KEGG organism pathway
Organism: Gordonia sp. PS3 (Prokaryotes > Bacteria > Actinomycetota > Gordonia)
Derived from the reference map by orthology, which does not show that the pathway is active here.
Only part of this genome's gene assignments is listed here.

Reaction sequence 1:
Step 1: Acetyl-CoA <=> Acetyl phosphate. Acetyl-CoA + Orthophosphate <=> CoA + Acetyl phosphate (R00230, EC 2.3.1.8). Catalysed by phosphate acetyltransferase: pta (ACE11G_16150).
Step 2: Acetyl phosphate <=> Acetate. ATP + Acetate <=> ADP + Acetyl phosphate (R00315, EC 2.7.2.1). Catalysed by acetate kinase: ACE11G_16145.

Reaction sequence 2 (genes listed for only part of it):
Step 1: Acetyl-CoA => Pyruvate. Reaction R01196 or R10866.
Step 2: Pyruvate => Phosphoenolpyruvate. Reaction R00199 or R00206.
Step 3: Phosphoenolpyruvate => Oxaloacetate. Orthophosphate + Oxaloacetate <=> H2O + Phosphoenolpyruvate + CO2 (R00345, EC 4.1.1.31). Catalysed by phosphoenolpyruvate carboxylase: ppc (ACE11G_09185).
* Alternative to steps 2-3: Pyruvate => Oxaloacetate. ATP + Pyruvate + HCO3- <=> ADP + Orthophosphate + Oxaloacetate (R00344, EC 6.4.1.1). Catalysed by pyruvate carboxylase: ACE11G_07460, ACE11G_12145.
Step 4: Oxaloacetate => (S)-Malate. Reaction R00342.
Step 5: (S)-Malate <=> Fumarate. (S)-Malate <=> Fumarate + H2O (R01082, EC 4.2.1.2). Catalysed by fumarate hydratase, class I: ACE11G_13055; fumarate hydratase, class II: ACE11G_13060.
Step 6: Fumarate <=> Succinate. Quinone + Succinate <=> Hydroquinone + Fumarate (R02164, EC 1.3.5.1). Catalysed by succinate dehydrogenase flavoprotein subunit: sdhA (ACE11G_12410); succinate dehydrogenase iron-sulfur subunit: ACE11G_12415; succinate dehydrogenase cytochrome b subunit: sdhC (ACE11G_12400).
Step 7: Succinate => Succinyl-CoA. ATP + Succinate + CoA <=> ADP + Orthophosphate + Succinyl-CoA (R00405, EC 6.2.1.5). Catalysed by succinyl-CoA synthetase alpha subunit: sucD (ACE11G_14045); succinyl-CoA synthetase beta subunit: sucC (ACE11G_14050).
Step 8: Succinyl-CoA => 2-Oxoglutarate. Reaction R01197.
Step 9: 2-Oxoglutarate => Isocitrate. Isocitrate + NADP+ <=> 2-Oxoglutarate + CO2 + NADPH + H+ (R00267, EC 1.1.1.42). Catalysed by isocitrate dehydrogenase: ACE11G_11135, ACE11G_12455.
Step 10: Isocitrate => cis-Aconitate. Isocitrate <=> cis-Aconitate + H2O (R01900, EC 4.2.1.3). Catalysed by aconitate hydratase A / 2-methylisocitrate dehydratase: acnA (ACE11G_08990).
Step 11: cis-Aconitate => Citrate. Citrate <=> cis-Aconitate + H2O (R01325, EC 4.2.1.3). Catalysed by aconitate hydratase A / 2-methylisocitrate dehydratase: acnA.
Step 12: Citrate => (3S)-Citryl-CoA. Reaction R01322.
Step 13: (3S)-Citryl-CoA => Oxaloacetate + Acetyl-CoA. Reaction R00354.

Further reactions:
* (S)-Methylmalonyl-CoA => (R)-Methylmalonyl-CoA. (R)-Methylmalonyl-CoA <=> (S)-Methylmalonyl-CoA (R02765, EC 5.1.99.1). Catalysed by methylmalonyl-CoA/ethylmalonyl-CoA epimerase: mce (ACE11G_11555).
* (R)-Methylmalonyl-CoA <=> Succinyl-CoA (R00833, EC 5.4.99.2). Catalysed by methylmalonyl-CoA mutase: scpA (ACE11G_08915), ACE11G_08920.
* 2-Methylfumaryl-CoA <=> 3-Methylfumaryl-CoA (R09283, EC 5.4.1.3). Catalysed by 2-methylfumaryl-CoA isomerase: ACE11G_00695.
* 3-Methylfumaryl-CoA => (3S)-Citramalyl-CoA. 3-Methylfumaryl-CoA + H2O <=> (3S)-Citramalyl-CoA (R09282, EC 4.2.1.153). Catalysed by 3-methylfumaryl-CoA hydratase: ACE11G_00665.
* Acetoacetyl-CoA => Acetyl-CoA. 2 Acetyl-CoA <=> CoA + Acetoacetyl-CoA (R00238, EC 2.3.1.9). Catalysed by acetyl-CoA C-acetyltransferase: ACE11G_01050, ACE11G_04955, ACE11G_11265, ACE11G_11550, ACE11G_12960, ACE11G_15590, ACE11G_16055, ACE11G_16245, ACE11G_16445.
* 10-Formyltetrahydrofolate => 5,10-Methenyltetrahydrofolate. 5,10-Methenyltetrahydrofolate + H2O <=> 10-Formyltetrahydrofolate + H+ (R01655, EC 3.5.4.9). Catalysed by methylenetetrahydrofolate dehydrogenase (NADP+) / methenyltetrahydrofolate cyclohydrolase: ACE11G_12480.
* 5,10-Methenyltetrahydrofolate => 5,10-Methylenetetrahydrofolate. 5,10-Methylenetetrahydrofolate + NADP+ <=> 5,10-Methenyltetrahydrofolate + NADPH (R01220, EC 1.5.1.5). Catalysed by methylenetetrahydrofolate dehydrogenase (NADP+) / methenyltetrahydrofolate cyclohydrolase: ACE11G_12480.
* 5,10-Methylenetetrahydrofolate => 5-Methyltetrahydrofolate. 5-Methyltetrahydrofolate + NAD+ <=> 5,10-Methylenetetrahydrofolate + NADH + H+ (R07168, EC 1.5.1.54). Catalysed by methylenetetrahydrofolate reductase (NADH): ACE11G_06980.
* Acetate => Acetyl-CoA. ATP + Acetate + CoA <=> AMP + Diphosphate + Acetyl-CoA (R00235, EC 6.2.1.1). Catalysed by acetyl-CoA synthetase: acs (ACE11G_01540), ACE11G_02620, ACE11G_16140.

This pathway is Carbon fixation pathways in prokaryotes - Gordonia sp. PS3.
KEGG pathway gop00720
Class: Metabolism > Energy metabolism

Carbon fixation is an important pathway for autotrophs living in various environments. Plants and cyanobacteria fix CO2 as organic compounds using solar energy mainly by the reductive pentose phosphate cycle (also called Calvin cycle, Calvin-Benson cycle, or Calvin-Benson-Bassham cycle). There are, at least, five additional carbon fixation pathways known to exist in autotrophic bacteria and archaea, which differ in reducing compounds, energy source, and oxygen sensitivity of enzymes. (i) The reductive citric acid cycle (Arnon-Buchanan cycle) is found in microaerophiles and anaerobes, such as green sulfur bacteria. In one complete turn of this cycle, four molecules of CO2 are fixed by the enzymes that are sensitive to oxygen, resulting in the production of one molecule of oxaloacetate, which is itself an intermediate of the cycle. (ii) The reductive acetyl-CoA pathway (Wood-Ljungdahl pathway) is found in strictly anaerobic bacteria and archaea (Proteobacteria, Planctomycetes, Spirochaetes, and Euryarchaeota), some of which are methane-forming. A bifunctional enzyme, carbon monoxide dehydrogenase/acetyl-CoA synthase, catalyzes the reactions from CO2 to CO and from CO2 to a methyl group, and then to generate acetyl-CoA. (iii) The 3-hydroxypropionate bicycle is found in some green non-sulphur bacteria of the family Chloroflexaceae. In one complete turn of this bicycle, three molecules of bicarbonate are converted into one molecule of pyruvate. In addition, this bicycle provides the secondary benefit of useful intermediates for biosynthesis: acetyl-CoA, glyoxylate, and succinyl-CoA. (iv) The hydroxypropionate-hydroxybutyrate cycle is found in aerobic Crenarchaeota, Acidianus, Metallosphaera, and Sulfolobales. Some of the intermediates and the carboxylation reactions are the same as in the 3-hydroxypropionate bicycle. One complete turn of this cycle generates two molecules of acetyl-CoA, one of which is reutilized in the the cycle and the other is removed for cell material biosynthesis. (v) The dicarboxylate-hydroxybutyrate cycle was named after its intermediates: succinate (a kind of dicarboxylate) and hydroxybutyrate. This cycle has been found only in Ignicoccus hospitals, a strictly anaerobic hyperthermophilic archaea. Recent genome study suggests that this cycle may exist in Desulfurococcales (to which Ignicoccus belongs) and Thermoproteales (a taxon close to the origin of archaea). The first half of the cycle, from acetyl-CoA to succinate-CoA, corresponds to the reductive citric acid cycle and the latter half of the cycle, from succinate-CoA to two molecules of acetyl-CoA, corresponds to the hydroxypropionate-hydroxybutyrate cycle.

Modules complete in this genome:
* Phosphate acetyltransferase-acetate kinase pathway, acetyl-CoA => acetate (M00579)
